KBase model GCF_001941825.1: Pentose and glucuronate interconversions
Organism: Massilia putida
7 reactions and 9 genes.
The model file names no subsystems; reactions are grouped by the subsystem or pathway that their identifiers have in BiGG, VMH, KEGG or MetaCyc, so a group may be only a fragment of its pathway.

1. UTP:alpha-D-glucose-1-phosphate uridylyltransferase (rxn00213_c0), EC 2.7.7.9
   UTP + Glucose-1-phosphate <-> PPi + UDP-glucose  (cytosol)
   Genes: BVG12_RS07920

2. D-Galacturonate aldose-ketose-isomerase (rxn01457_c0), EC 5.3.1.12
   D-Galacturonate <-> D-Tagaturonate  (cytosol)
   Genes: BVG12_RS04565

3. D-Altronate:NAD+ 3-oxidoreductase (rxn01857_c0), EC 1.1.1.58
   NAD + D-Altronate <-> NADH + H+ + D-Tagaturonate  (cytosol)
   Genes: BVG12_RS04555

4. 2,5-dioxopentanoate:NADP+ 5-oxidoreductase (rxn00196_c0), EC 1.2.1.26, 1.2.1.3
   H2O + NADP + 2,5-Dioxopentanoate -> NADPH + 2-Oxoglutarate + 2 H+  (cytosol)
   Genes: BVG12_RS09515 and BVG12_RS06315 and BVG12_RS05765 and BVG12_RS26800

5. D-Xylonolactone lactonohydrolase (rxn01751_c0), EC 3.1.1.68
   H2O + D-Xylonolactone -> H+ + D-Xylonate  (cytosol)
   Genes: BVG12_RS05780

6. D-Xylonate hydro-lyase (rxn01753_c0), EC 4.2.1.82
   D-Xylonate -> H2O + 2-Dehydro-3-deoxy-D-xylonate  (cytosol)
   Genes: BVG12_RS05775

7. D-glucuronate aldose-ketose-isomerase (rxn01080_c0), EC 5.3.1.12
   Glucuronate <-> D-Fructuronate  (cytosol)
   Genes: BVG12_RS04565

Genes: BVG12_RS07920, BVG12_RS04565, BVG12_RS05775, BVG12_RS04555, BVG12_RS09515, BVG12_RS06315, BVG12_RS05765, BVG12_RS26800, BVG12_RS05780